Tryptophan metabolism in [Ruminococcus] sp. CAG:60 / Blautia sp. 2789STDY5608836 (metagenomic species pangenome msp_0244)
Subsystem of Gut microbiome atlas model msp_0244, a genome-scale metabolic model of [Ruminococcus] sp. CAG:60 / Blautia sp. 2789STDY5608836 (metagenomic species pangenome msp_0244). It holds 3 reactions.
The model file names no subsystems; reactions are grouped by the subsystem or pathway that their identifiers have in BiGG, VMH, KEGG or MetaCyc, so a group may be only a fragment of its pathway.

- H2O + NAD + Indoleacetaldehyde => NADH + 2 H+ + Indoleacetate in the cytosol. Indole-3-acetaldehyde:NAD+ oxidoreductase (EC 1.2.1.3), no gene assigned.
- 2 H+ + 2-Amino-3-carboxymuconate semialdehyde <=> CO2 + 2-Aminomuconate semialdehyde in the cytosol. 2-Amino-3-carboxymuconate semialdehyde carboxy-lyase (EC 4.1.1.45), no gene assigned.
- H2O + NAD + 5-Hydroxyindoleacetaldehyde => NADH + 2 H+ + 5-Hydroxyindoleacetate in the cytosol. 5-Hydroxyindoleacetaldehyde:NAD+ oxidoreductase (EC 1.2.1.3), no gene assigned.